One subsystem of draft (petemeng/metagenomics-best-practices), a genome-scale metabolic model of an organism or community that the file does not name: 128 reactions and 45 genes.
The model file names no subsystems; reactions are grouped by the subsystem or pathway that their identifiers have in BiGG, VMH, KEGG or MetaCyc, so a group may be only a fragment of its pathway.

- 1,2-Diacyl-sn-glycerol (ditetradecanoyl, n-C14:0) [periplasm] -> 1,2-Diacyl-sn-glycerol (ditetradecanoyl, n-C14:0) [cytosol]. 1,2 diacylglycerol transport via flipping (periplasm to cytoplasm, n-C14:0), no gene assigned. MetaNetX MNXR94676.
- 1,2-Diacyl-sn-glycerol (dihexadecanoyl, n-C16:0) [periplasm] -> 1,2-Diacyl-sn-glycerol (dihexadecanoyl, n-C16:0) [cytosol]. 1,2 diacylglycerol transport via flipping (periplasm to cytoplasm, n-C16:0), no gene assigned. MetaNetX MNXR94678.
- 1,2-Diacyl-sn-glycerol (dioctadecanoyl, n-C18:0) [periplasm] -> 1,2-Diacyl-sn-glycerol (dioctadecanoyl, n-C18:0) [cytosol]. 1,2 diacylglycerol transport via flipping (periplasm to cytoplasm, n-C18:0), no gene assigned. MetaNetX MNXR94680.
- 1,2-Diacyl-sn-glycerol (dioctadec-11-enoyl, n-C18:1) [periplasm] -> 1,2-Diacyl-sn-glycerol (dioctadec-11-enoyl, n-C18:1) [cytosol]. 1,2 diacylglycerol transport via flipping (periplasm to cytoplasm, n-C18:1), no gene assigned. MetaNetX MNXR94681.
- 2-Acyl-sn-glycero-3-phosphoethanolamine (n-C12:0) [periplasm] -> 2-Acyl-sn-glycero-3-phosphoethanolamine (n-C12:0) [cytosol]. 2-Acyl-sn-glycero-3-phosphoethanolamine (n-C12:0) transporter via facilitated diffusion (periplasm), no gene assigned. MetaNetX MNXR94750.
- 2-Acyl-sn-glycero-3-phosphoethanolamine (n-C14:0) [periplasm] -> 2-Acyl-sn-glycero-3-phosphoethanolamine (n-C14:0) [cytosol]. 2-Acyl-sn-glycero-3-phosphoethanolamine (n-C14:0) transporter via facilitated diffusion (periplasm), no gene assigned. MetaNetX MNXR94751.
- 2-Acyl-sn-glycero-3-phosphoethanolamine (n-C14:1) [periplasm] -> 2-Acyl-sn-glycero-3-phosphoethanolamine (n-C14:1) [cytosol]. 2-Acyl-sn-glycero-3-phosphoethanolamine (n-C14:1) transporter via facilitated diffusion (periplasm), no gene assigned. MetaNetX MNXR94752.
- 2-Acyl-sn-glycero-3-phosphoethanolamine (n-C16:0) [periplasm] -> 2-Acyl-sn-glycero-3-phosphoethanolamine (n-C16:0) [cytosol]. 2-Acyl-sn-glycero-3-phosphoethanolamine (n-C16:0) transporter via facilitated diffusion (periplasm), encoded by SGB_021__k141_38218_14. MetaNetX MNXR94753.
- 2-Acyl-sn-glycero-3-phosphoethanolamine (n-C16:1) [periplasm] -> 2-Acyl-sn-glycero-3-phosphoethanolamine (n-C16:1) [cytosol]. 2-Acyl-sn-glycero-3-phosphoethanolamine (n-C16:1) transporter via facilitated diffusion (periplasm), encoded by SGB_021__k141_38218_14. MetaNetX MNXR94754.
- 2-Acyl-sn-glycero-3-phosphoethanolamine (n-C18:0) [periplasm] -> 2-Acyl-sn-glycero-3-phosphoethanolamine (n-C18:0) [cytosol]. 2-Acyl-sn-glycero-3-phosphoethanolamine (n-C18:0) transporter via facilitated diffusion (periplasm), encoded by SGB_021__k141_38218_14. MetaNetX MNXR94755.
- 2-Acyl-sn-glycero-3-phosphoethanolamine (n-C18:1) [periplasm] -> 2-Acyl-sn-glycero-3-phosphoethanolamine (n-C18:1) [cytosol]. 2-Acyl-sn-glycero-3-phosphoethanolamine (n-C18:1) transporter via facilitated diffusion (periplasm), encoded by SGB_021__k141_38218_14. MetaNetX MNXR94756.
- 2-Acyl-sn-glycero-3-phosphoglycerol (n-C12:0) [periplasm] -> 2-Acyl-sn-glycero-3-phosphoglycerol (n-C12:0) [cytosol]. 2-Acyl-sn-glycero-3-phosphoglycerol (n-C12:0) transporter via facilitated diffusion (periplasm), no gene assigned. MetaNetX MNXR94764.
- 2-Acyl-sn-glycero-3-phosphoglycerol (n-C14:0) [periplasm] -> 2-Acyl-sn-glycero-3-phosphoglycerol (n-C14:0) [cytosol]. 2-Acyl-sn-glycero-3-phosphoglycerol (n-C14:0) transporter via facilitated diffusion (periplasm), no gene assigned. MetaNetX MNXR94765.
- 2-Acyl-sn-glycero-3-phosphoglycerol (n-C14:1) [periplasm] -> 2-Acyl-sn-glycero-3-phosphoglycerol (n-C14:1) [cytosol]. 2-Acyl-sn-glycero-3-phosphoglycerol (n-C14:1) transporter via facilitated diffusion (periplasm), no gene assigned. MetaNetX MNXR94766.
- 2-Acyl-sn-glycero-3-phosphoglycerol (n-C16:0) [periplasm] -> 2-Acyl-sn-glycero-3-phosphoglycerol (n-C16:0) [cytosol]. 2-Acyl-sn-glycero-3-phosphoglycerol (n-C16:0) transporter via facilitated diffusion (periplasm), encoded by SGB_021__k141_38218_14. MetaNetX MNXR94767.
- 2-Acyl-sn-glycero-3-phosphoglycerol (n-C16:1) [periplasm] -> 2-Acyl-sn-glycero-3-phosphoglycerol (n-C16:1) [cytosol]. 2-Acyl-sn-glycero-3-phosphoglycerol (n-C16:1) transporter via facilitated diffusion (periplasm), encoded by SGB_021__k141_38218_14. MetaNetX MNXR94768.
- 2-Acyl-sn-glycero-3-phosphoglycerol (n-C18:0) [periplasm] -> 2-Acyl-sn-glycero-3-phosphoglycerol (n-C18:0) [cytosol]. 2-Acyl-sn-glycero-3-phosphoglycerol (n-C18:0) transporter via facilitated diffusion (periplasm), encoded by SGB_021__k141_38218_14. MetaNetX MNXR94769.
- 2-Acyl-sn-glycero-3-phosphoglycerol (n-C18:1) [periplasm] -> 2-Acyl-sn-glycero-3-phosphoglycerol (n-C18:1) [cytosol]. 2-Acyl-sn-glycero-3-phosphoglycerol (n-C18:1) transporter via facilitated diffusion (periplasm), encoded by SGB_021__k141_38218_14. MetaNetX MNXR94770.
- Acetaldehyde [periplasm] <-> Acetaldehyde [cytosol]. Acetaldehyde reversible transport (periplasm), spontaneous (no gene). MetaNetX MNXR95212.
- N-Acetylmuramate [periplasm] + Phosphoenolpyruvate [cytosol] -> N-acetylmuramate 6-phosphate [cytosol] + Pyruvate [cytosol]. N-acetylmuramate transport via PEP:Pyr PTS (periplasm), encoded by SGB_021__k141_31431_6. MetaNetX MNXR95278.
- Acetate [periplasm] + Sodium [periplasm] -> Acetate [cytosol] + Sodium [cytosol]. Na+/Acetate symport (periplasm), encoded by SGB_021__k141_40377_5. MetaNetX MNXR95430.
- Adenosine [periplasm] + H+ [periplasm] -> Adenosine [cytosol] + H+ [cytosol]. Adenosine transport in via proton symport (periplasm), encoded by SGB_021__k141_22422_21. Rhea 29987, 29988; MetaNetX MNXR95461.
- 2-Aminoethylphosphonate [periplasm] + ATP [cytosol] + H2O [cytosol] -> 2-Aminoethylphosphonate [cytosol] + ADP [cytosol] + H+ [cytosol] + Phosphate [cytosol]. AEP transport via ABC system periplasm, encoded by SGB_021__k141_10411_6. Rhea 32775, 32776; MetaNetX MNXR95498.
- Ampicillin [periplasm] -> Ampicillin [cytosol]. Ampicilin transport  periplasm, no gene assigned.
- Arsenite [cytosol] + Sodium [periplasm] -> Arsenite [periplasm] + Sodium [cytosol]. Arsenite transporter via sodium antiport (periplasm), encoded by SGB_021__k141_57046_5. MetaNetX MNXR96071.
- Arsenite [cytosol] + ATP [cytosol] + H2O [cytosol] -> ADP [cytosol] + Arsenite [periplasm] + H+ [cytosol] + Phosphate [cytosol]. Arsenite efflux via ATP hydrolysis (periplasm) (EC 3.6.3.16), encoded by SGB_021__k141_53854_3. Rhea 11348, 11349; MetaNetX MNXR96072.
- ATP [cytosol] + H2O [cytosol] + Bicarbonate [periplasm] -> ADP [cytosol] + H+ [cytosol] + Bicarbonate [cytosol] + Phosphate [cytosol]. Bicarbonate transport via ABC system (periplasm), encoded by SGB_021__k141_27401_10 and SGB_021__k141_27401_12. MetaNetX MNXR96227.
- Butanol [periplasm] + H+ [periplasm] -> Butanol [cytosol] + H+ [cytosol]. Butanol transport via proton symport (periplasm), no gene assigned. MetaNetX MNXR96339.
- Catechol [periplasm] <-> Catechol [cytosol]. Catechol transport via diffusion   periplasm, no gene assigned. MetaNetX MNXR96459.
- Cellobiose [extracellular space] + Phosphoenolpyruvate [cytosol] -> 6-Phospho-beta-D-glucosyl-(1,4)-D-glucose [cytosol] + Pyruvate [cytosol]. Cellobiose transport via PEPPyr PTS, encoded by SGB_021__k141_31431_6 or (SGB_021__k141_31431_5 and SGB_021__k141_31431_6) or (SGB_021__k141_31431_5 and SGB_021__k141_54034_18). MetaNetX MNXR96586.
- N,N'-diacetylchitobiose [periplasm] + Phosphoenolpyruvate [cytosol] -> Diacetylchitobiose-6-phosphate [cytosol] + Pyruvate [cytosol]. Chitobiose transport via PEP:Pyr PTS (periplasm), encoded by SGB_021__k141_31431_6. MetaNetX MNXR138170.
- Chloramphenicol [periplasm] -> Chloramphenicol [cytosol]. Chloramphenicol transport via diffusion  periplasm to cytosol, no gene assigned.
- CO2 [periplasm] <-> CO2 [cytosol]. CO2 transporter via diffusion (periplasm), spontaneous (no gene). MetaNetX MNXR96810.
- ATP [cytosol] + Copper [periplasm] + H2O [cytosol] -> ADP [cytosol] + Copper [cytosol] + H+ [cytosol] + Phosphate [cytosol]. Copper transport via ABC system (periplasm) (EC 3.6.3.4), encoded by SGB_021__k141_29834_11. Rhea 10376, 10377; MetaNetX MNXR96952.
- Cytidine [periplasm] + H+ [periplasm] -> Cytidine [cytosol] + H+ [cytosol]. Cytidine transport in via proton symport (periplasm), encoded by SGB_021__k141_22422_21. Rhea 29983, 29984; MetaNetX MNXR97044.
- Carbon monoxide [periplasm] <-> Carbon monoxide [cytosol]. Co transport via diffusion (periplasm to cytosol), spontaneous (no gene). MetaNetX MNXR96863.
- Deoxyadenosine [periplasm] + H+ [periplasm] -> Deoxyadenosine [cytosol] + H+ [cytosol]. Deoxyadenosine transport in via proton symport (periplasm), encoded by SGB_021__k141_22422_21. Rhea 29979, 29980; MetaNetX MNXR97080.
- Deoxycytidine [periplasm] + H+ [periplasm] -> Deoxycytidine [cytosol] + H+ [cytosol]. Deoxycytidine transport in via proton symport (periplasm), encoded by SGB_021__k141_22422_21. Rhea 29975, 29976; MetaNetX MNXR97209.
- Deoxyguanosine [periplasm] + H+ [periplasm] -> Deoxyguanosine [cytosol] + H+ [cytosol]. Deoxyguanosine transport in via proton symport (periplasm), encoded by SGB_021__k141_22422_21. MetaNetX MNXR97325.
- Deoxyinosine [periplasm] + H+ [periplasm] -> Deoxyinosine [cytosol] + H+ [cytosol]. Deoxyinosine transport in via proton symport (periplasm), encoded by SGB_021__k141_22422_21. Rhea 29971, 29972; MetaNetX MNXR97465.
- Deoxyuridine [periplasm] + H+ [periplasm] -> Deoxyuridine [cytosol] + H+ [cytosol]. Deoxyuridine transport in via proton symport (periplasm), encoded by SGB_021__k141_22422_21. Rhea 29967, 29968; MetaNetX MNXR97820.
- D-Xylonate [periplasm] <-> D-Xylonate [cytosol]. D-xylonate reversible tranposrt (periplasm), no gene assigned.
- Ethanol [periplasm] <-> Ethanol [cytosol]. Ethanol reversible transport via diffusion (periplasm), spontaneous (no gene). Rhea 35267, 35268; MetaNetX MNXR97980.
- ATP [cytosol] + Ferribactin Pputida KT2440 specific [cytosol] + H2O [cytosol] -> ADP [cytosol] + Ferribactin Pputida KT2440 specific [periplasm] + H+ [cytosol] + Phosphate [cytosol]. Ferribactin  ABC system  cytoplasm to periplasm, encoded by SGB_021__k141_16531_9.
- Iron (Fe3+) [periplasm] + GTP [cytosol] + H2O [cytosol] -> Iron (Fe3+) [cytosol] + GDP [cytosol] + H+ [cytosol] + Phosphate [cytosol]. Iron (III) transport via ABC system (GTP) (periplasm), encoded by SGB_021__k141_47403_6. MetaNetX MNXR99513.
- D-Fructose [periplasm] + Phosphoenolpyruvate [cytosol] -> D-Fructose 6-phosphate [cytosol] + Pyruvate [cytosol]. Fructose transport via PEP:Pyr PTS (f6p generating) (periplasm), encoded by SGB_021__k141_31431_6. MetaNetX MNXR99662.
- D-Fructose [periplasm] + Phosphoenolpyruvate [cytosol] -> D-Fructose 1-phosphate [cytosol] + Pyruvate [cytosol]. D-fructose transport via PEP:Pyr PTS (periplasm), encoded by SGB_021__k141_31431_6. MetaNetX MNXR99661.
- ATP [cytosol] + Sn-Glycero-3-phosphoethanolamine [periplasm] + H2O [cytosol] -> ADP [cytosol] + Sn-Glycero-3-phosphoethanolamine [cytosol] + H+ [cytosol] + Phosphate [cytosol]. Sn-glycerol-3-phosphoethanolamine transport via ABC system (periplasm), encoded by SGB_021__k141_10411_6. MetaNetX MNXR99883.
- ATP [cytosol] + Glycerophosphoglycerol [periplasm] + H2O [cytosol] -> ADP [cytosol] + Glycerophosphoglycerol [cytosol] + H+ [cytosol] + Phosphate [cytosol]. Sn-glycerol-3-phosphoglycerol transport via ABC system (periplasm), encoded by SGB_021__k141_10411_6. MetaNetX MNXR99885.
- D-Gluconate [periplasm] + H+ [periplasm] -> D-Gluconate [cytosol] + H+ [cytosol]. D-gluconate transport via proton symport, reversible (periplasm), encoded by SGB_021__k141_57698_3. Rhea 28831, 28832; MetaNetX MNXR100209.
- ATP [cytosol] + D-Glucose [periplasm] + H2O [cytosol] -> ADP [cytosol] + D-Glucose [cytosol] + H+ [cytosol] + Phosphate [cytosol]. D-glucose transport via ABC system (periplasm) (EC 3.6.3.17), encoded by SGB_021__k141_10411_6 or SGB_021__k141_45155_45. MetaNetX MNXR100236.
- D-Glucose [periplasm] + Phosphoenolpyruvate [cytosol] -> D-Glucose 6-phosphate [cytosol] + Pyruvate [cytosol]. D-glucose transport via PEP:Pyr PTS (periplasm), encoded by SGB_021__k141_31431_6. MetaNetX MNXR100237.
- ATP [cytosol] + Glycerol 2-phosphate [periplasm] + H2O [cytosol] -> ADP [cytosol] + Glycerol 2-phosphate [cytosol] + H+ [cytosol] + Phosphate [cytosol]. Sn-Glycerol 2-phosphate transport via ABC system (periplasm), encoded by SGB_021__k141_10411_6. Rhea 34759, 34760; MetaNetX MNXR100318.
- ATP [cytosol] + Glycerol 3-phosphate [periplasm] + H2O [cytosol] -> ADP [cytosol] + Glycerol 3-phosphate [cytosol] + H+ [cytosol] + Phosphate [cytosol]. Sn-Glycerol 3-phosphate transport via ABC system (periplasm) (EC 3.6.3.20), encoded by SGB_021__k141_10411_6. Rhea 21668, 21669; MetaNetX MNXR100320.
- Glycolate [periplasm] + Sodium [periplasm] -> Glycolate [cytosol] + Sodium [cytosol]. Glycolate transport via sodium symport (periplasm), encoded by SGB_021__k141_40377_5. MetaNetX MNXR100335.
- Glycerol [cytosol] <-> Glycerol [periplasm]. Glycerol transport via channel (periplasm), spontaneous (no gene). Rhea 29675, 29676; MetaNetX MNXR100343.
- Guanosine [periplasm] + H+ [periplasm] -> Guanosine [cytosol] + H+ [cytosol]. Guanosine transport in via proton symport (periplasm), encoded by SGB_021__k141_22422_21. MetaNetX MNXR100434.
- Guanine [periplasm] <-> Guanine [cytosol]. Guanine transport via diffusion (periplasm), no gene assigned. MetaNetX MNXR100465.
- H2O [periplasm] <-> H2O [cytosol]. H2O transport via diffusion (periplasm), encoded by SGB_021__k141_17900_1 (can also be spontaneous). Rhea 29667, 29668; MetaNetX MNXR98641.
- Hydrogen sulfide [cytosol] -> Hydrogen sulfide [periplasm]. H2s transport (periplasm), spontaneous (no gene). MetaNetX MNXR100494.
- Hydrogen [periplasm] <-> Hydrogen [cytosol]. Hydrogen transport diffusion (periplasm), spontaneous (no gene). MetaNetX MNXR100495.
- Hypoxanthine [periplasm] <-> Hypoxanthine [cytosol]. Hypoxanthine transport (periplasm), no gene assigned. MetaNetX MNXR100749.
- H+ [periplasm] + L-Isoleucine [periplasm] -> H+ [cytosol] + L-Isoleucine [cytosol]. L-isoleucine reversible transport via proton symport (periplasm), no gene assigned. MetaNetX MNXR100822.
- H+ [periplasm] + Indole [periplasm] -> H+ [cytosol] + Indole [cytosol]. Indole transport via proton symport, irreversible (periplasm), encoded by SGB_021__k141_31001_6 or SGB_021__k141_43242_3. Rhea 29227, 29228; MetaNetX MNXR100835.
- Myo-Inositol [periplasm] + Sodium [periplasm] -> Myo-Inositol [cytosol] + Sodium [cytosol]. Na+/myo-inositol symporter (periplasm), encoded by SGB_021__k141_55030_2. MetaNetX MNXR100840.
- H+ [periplasm] + L-Lysine [periplasm] -> H+ [cytosol] + L-Lysine [cytosol]. L-lysine transport in via proton symport (periplasm), no gene assigned. Rhea 28911, 28912; MetaNetX MNXR101266.
- Methanol [periplasm] <-> Methanol [cytosol]. Methanol reversible transport via diffusion (periplasm), spontaneous (no gene). Rhea 34871, 34872; MetaNetX MNXR101464.
- H+ [periplasm] + Magnesium [periplasm] -> H+ [cytosol] + Magnesium [cytosol]. Magnesium transport in via proton symport (periplasm), encoded by SGB_021__k141_21023_2. MetaNetX MNXR101553.
- H+ [periplasm] + Manganese [periplasm] -> H+ [cytosol] + Manganese [cytosol]. Manganese (Mn+2) transport in via proton symport (periplasm), encoded by SGB_021__k141_11100_9. Rhea 29007, 29008; MetaNetX MNXR101681.
- M-Xylene [periplasm] <-> M-Xylene [cytosol]. Passive diffusion, no gene assigned. MetaNetX MNXR101794.
- H+ [periplasm] + Ammonium [cytosol] -> H+ [cytosol] + Ammonium [periplasm]. Ammonia transport out via proton antiport, encoded by SGB_021__k141_46752_18.
- ATP [cytosol] + H2O [cytosol] + Nitrate [periplasm] -> ADP [cytosol] + H+ [cytosol] + Nitrate [cytosol] + Phosphate [cytosol]. Nitrate transport via ABC system (periplasm) (EC 3.6.3.26), encoded by SGB_021__k141_27401_10 or (SGB_021__k141_27401_10 and SGB_021__k141_27401_12). Rhea 13181, 13182; MetaNetX MNXR101991.
- Formate [cytosol] + Oxalate [periplasm] <-> Formate [periplasm] + Oxalate [cytosol]. Oxalate:Formate antiporter (periplasm), no gene assigned. MetaNetX MNXR102242.
- ATP [cytosol] + H2O [cytosol] + 1,2-didodecanoyl-sn-glycerol 3-phosphate [cytosol] -> ADP [cytosol] + H+ [cytosol] + 1,2-didodecanoyl-sn-glycerol 3-phosphate [periplasm] + Phosphate [cytosol]. Phosphatidate transport via ABC system (n-C12:0, periplasm), encoded by SGB_021__k141_52361_22 or SGB_021__k141_57152_16. MetaNetX MNXR102304.
- ATP [cytosol] + H2O [cytosol] + 1,2-ditetradecanoyl-sn-glycerol 3-phosphate [cytosol] -> ADP [cytosol] + H+ [cytosol] + 1,2-ditetradecanoyl-sn-glycerol 3-phosphate [periplasm] + Phosphate [cytosol]. Phosphatidate transport via ABC system (n-C14:0, periplasm), encoded by SGB_021__k141_52361_22 or SGB_021__k141_57152_16. MetaNetX MNXR102305.
- ATP [cytosol] + H2O [cytosol] + 1,2-ditetradec-7-enoyl-sn-glycerol 3-phosphate [cytosol] -> ADP [cytosol] + H+ [cytosol] + 1,2-ditetradec-7-enoyl-sn-glycerol 3-phosphate [periplasm] + Phosphate [cytosol]. Phosphatidate transport via ABC system (n-C14:1, periplasm), encoded by SGB_021__k141_52361_22 or SGB_021__k141_57152_16. MetaNetX MNXR102306.
- ATP [cytosol] + H2O [cytosol] + 1,2-dihexadecanoyl-sn-glycerol 3-phosphate [cytosol] -> ADP [cytosol] + H+ [cytosol] + 1,2-dihexadecanoyl-sn-glycerol 3-phosphate [periplasm] + Phosphate [cytosol]. Phosphatidate transport via ABC system (n-C16:0, periplasm), encoded by SGB_021__k141_52361_22 or SGB_021__k141_57152_16. MetaNetX MNXR102307.
- ATP [cytosol] + H2O [cytosol] + 1,2-dihexadec-9-enoyl-sn-glycerol 3-phosphate [cytosol] -> ADP [cytosol] + H+ [cytosol] + 1,2-dihexadec-9-enoyl-sn-glycerol 3-phosphate [periplasm] + Phosphate [cytosol]. Phosphatidate transport via ABC system (n-C16:1, periplasm), encoded by SGB_021__k141_52361_22 or SGB_021__k141_57152_16. MetaNetX MNXR102308.
- ATP [cytosol] + H2O [cytosol] + 1,2-dioctadecanoyl-sn-glycerol 3-phosphate [cytosol] -> ADP [cytosol] + H+ [cytosol] + 1,2-dioctadecanoyl-sn-glycerol 3-phosphate [periplasm] + Phosphate [cytosol]. Phosphatidate transport via ABC system (n-C18:0, periplasm), encoded by SGB_021__k141_52361_22 or SGB_021__k141_57152_16. MetaNetX MNXR102309.
- ATP [cytosol] + H2O [cytosol] + 1,2-dioctadec-11-enoyl-sn-glycerol 3-phosphate [cytosol] -> ADP [cytosol] + H+ [cytosol] + 1,2-dioctadec-11-enoyl-sn-glycerol 3-phosphate [periplasm] + Phosphate [cytosol]. Phosphatidate transport via ABC system (n-C18:1, periplasm), encoded by SGB_021__k141_52361_22 or SGB_021__k141_57152_16. MetaNetX MNXR102310.
- ATP [cytosol] + H2O [cytosol] + Phosphatidylethanolamine (didodecanoyl, n-C12:0) [cytosol] -> ADP [cytosol] + H+ [cytosol] + Phosphatidylethanolamine (didodecanoyl, n-C12:0) [periplasm] + Phosphate [cytosol]. Phosphatidylethanolamine transport via ABC system (n-C12:0, periplasm), encoded by SGB_021__k141_52361_22 or SGB_021__k141_57152_16. MetaNetX MNXR102441.
- ATP [cytosol] + H2O [cytosol] + Phosphatidylethanolamine (ditetradecanoyl, n-C14:0) [cytosol] -> ADP [cytosol] + H+ [cytosol] + Phosphatidylethanolamine (ditetradecanoyl, n-C14:0) [periplasm] + Phosphate [cytosol]. Phosphatidylethanolamine transport via ABC system (n-C14:0, periplasm), encoded by SGB_021__k141_52361_22 or SGB_021__k141_57152_16. MetaNetX MNXR102442.
- ATP [cytosol] + H2O [cytosol] + Phosphatidylethanolamine (ditetradec-7-enoyl, n-C14:1) [cytosol] -> ADP [cytosol] + H+ [cytosol] + Phosphatidylethanolamine (ditetradec-7-enoyl, n-C14:1) [periplasm] + Phosphate [cytosol]. Phosphatidylethanolamine transport via ABC system (n-C14:1, periplasm), encoded by SGB_021__k141_52361_22 or SGB_021__k141_57152_16. MetaNetX MNXR102443.
- ATP [cytosol] + H2O [cytosol] + Phosphatidylethanolamine (dihexadecanoyl, n-C16:0) [cytosol] -> ADP [cytosol] + H+ [cytosol] + Phosphatidylethanolamine (dihexadecanoyl, n-C16:0) [periplasm] + Phosphate [cytosol]. Phosphatidylethanolamine transport via ABC system (n-C16:0, periplasm), encoded by SGB_021__k141_52361_22 or SGB_021__k141_57152_16. MetaNetX MNXR102444.
- ATP [cytosol] + H2O [cytosol] + Phosphatidylethanolamine (dihexadec-9enoyl, n-C16:1) [cytosol] -> ADP [cytosol] + H+ [cytosol] + Phosphatidylethanolamine (dihexadec-9enoyl, n-C16:1) [periplasm] + Phosphate [cytosol]. Phosphatidylethanolamine transport via ABC system (n-C16:1, periplasm), encoded by SGB_021__k141_52361_22 or SGB_021__k141_57152_16. MetaNetX MNXR102445.
- ATP [cytosol] + H2O [cytosol] + Phosphatidylethanolamine (dioctadecanoyl, n-C18:0) [cytosol] -> ADP [cytosol] + H+ [cytosol] + Phosphatidylethanolamine (dioctadecanoyl, n-C18:0) [periplasm] + Phosphate [cytosol]. Phosphatidylethanolamine transport via ABC system (n-C18:0, periplasm), encoded by SGB_021__k141_52361_22 or SGB_021__k141_57152_16. MetaNetX MNXR102450.
- ATP [cytosol] + H2O [cytosol] + Phosphatidylethanolamine (dioctadec-11-enoyl, n-C18:1) [cytosol] -> ADP [cytosol] + H+ [cytosol] + Phosphatidylethanolamine (dioctadec-11-enoyl, n-C18:1) [periplasm] + Phosphate [cytosol]. Phosphatidylethanolamine transport via ABC system (n-C18:1, periplasm), encoded by SGB_021__k141_52361_22 or SGB_021__k141_57152_16. MetaNetX MNXR102459.
- ATP [cytosol] + H2O [cytosol] + Phosphatidylglycerol (didodecanoyl, n-C12:0) [cytosol] -> ADP [cytosol] + H+ [cytosol] + Phosphatidylglycerol (didodecanoyl, n-C12:0) [periplasm] + Phosphate [cytosol]. Phosphatidylglycerol transport via ABC system (n-C12:0, periplasm), encoded by SGB_021__k141_52361_22 or SGB_021__k141_57152_16. MetaNetX MNXR102516.
- ATP [cytosol] + H2O [cytosol] + Phosphatidylglycerol (ditetradecanoyl, n-C14:0) [cytosol] -> ADP [cytosol] + H+ [cytosol] + Phosphatidylglycerol (ditetradecanoyl, n-C14:0) [periplasm] + Phosphate [cytosol]. Phosphatidylglycerol transport via ABC system (n-C14:0, periplasm), encoded by SGB_021__k141_52361_22 or SGB_021__k141_57152_16. MetaNetX MNXR102517.
- ATP [cytosol] + H2O [cytosol] + Phosphatidylglycerol (ditetradec-7-enoyl, n-C14:1) [cytosol] -> ADP [cytosol] + H+ [cytosol] + Phosphatidylglycerol (ditetradec-7-enoyl, n-C14:1) [periplasm] + Phosphate [cytosol]. Phosphatidylglycerol transport via ABC system (n-C14:1, periplasm), encoded by SGB_021__k141_52361_22 or SGB_021__k141_57152_16. MetaNetX MNXR102518.
- ATP [cytosol] + H2O [cytosol] + Phosphatidylglycerol (dihexadecanoyl, n-C16:0) [cytosol] -> ADP [cytosol] + H+ [cytosol] + Phosphatidylglycerol (dihexadecanoyl, n-C16:0) [periplasm] + Phosphate [cytosol]. Phosphatidylglycerol transport via ABC system (n-C16:0, periplasm), encoded by SGB_021__k141_52361_22 or SGB_021__k141_57152_16. MetaNetX MNXR102519.
- ATP [cytosol] + H2O [cytosol] + Phosphatidylglycerol (dihexadec-9-enoyl, n-C16:1) [cytosol] -> ADP [cytosol] + H+ [cytosol] + Phosphatidylglycerol (dihexadec-9-enoyl, n-C16:1) [periplasm] + Phosphate [cytosol]. Phosphatidylglycerol transport via ABC system (n-C16:1, periplasm), encoded by SGB_021__k141_52361_22 or SGB_021__k141_57152_16. MetaNetX MNXR102520.
- ATP [cytosol] + H2O [cytosol] + Phosphatidylglycerol (dioctadecanoyl, n-C18:0) [cytosol] -> ADP [cytosol] + H+ [cytosol] + Phosphatidylglycerol (dioctadecanoyl, n-C18:0) [periplasm] + Phosphate [cytosol]. Phosphatidylglycerol transport via ABC system (n-C18:0, periplasm), encoded by SGB_021__k141_52361_22 or SGB_021__k141_57152_16. MetaNetX MNXR102521.
- ATP [cytosol] + H2O [cytosol] + Phosphatidylglycerol (dioctadec-11-enoyl, n-C18:1) [cytosol] -> ADP [cytosol] + H+ [cytosol] + Phosphatidylglycerol (dioctadec-11-enoyl, n-C18:1) [periplasm] + Phosphate [cytosol]. Phosphatidylglycerol transport via ABC system (n-C18:1, periplasm), encoded by SGB_021__k141_52361_22 or SGB_021__k141_57152_16. MetaNetX MNXR102524.
- ATP [cytosol] + H2O [cytosol] + Phosphatidylglycerophosphate (didodecanoyl, n-C12:0) [cytosol] -> ADP [cytosol] + H+ [cytosol] + Phosphatidylglycerophosphate (didodecanoyl, n-C12:0) [periplasm] + Phosphate [cytosol]. Phosphatidylglycerophosphate transport via ABC system (n-C12:0, periplasm), encoded by SGB_021__k141_52361_22 or SGB_021__k141_57152_16. MetaNetX MNXR102550.
- ATP [cytosol] + H2O [cytosol] + Phosphatidylglycerophosphate (ditetradecanoyl, n-C14:0) [cytosol] -> ADP [cytosol] + H+ [cytosol] + Phosphatidylglycerophosphate (ditetradecanoyl, n-C14:0) [periplasm] + Phosphate [cytosol]. Phosphatidylglycerophosphate transport via ABC system (n-C14:0, periplasm), encoded by SGB_021__k141_52361_22 or SGB_021__k141_57152_16. MetaNetX MNXR102551.
- ATP [cytosol] + H2O [cytosol] + Phosphatidylglycerophosphate (ditetradec-7-enoyl, n-C14:1) [cytosol] -> ADP [cytosol] + H+ [cytosol] + Phosphatidylglycerophosphate (ditetradec-7-enoyl, n-C14:1) [periplasm] + Phosphate [cytosol]. Phosphatidylglycerophosphate transport via ABC system (n-C14:1, periplasm), encoded by SGB_021__k141_52361_22 or SGB_021__k141_57152_16. MetaNetX MNXR102552.
- ATP [cytosol] + H2O [cytosol] + Phosphatidylglycerophosphate (dihexadecanoyl, n-C16:0) [cytosol] -> ADP [cytosol] + H+ [cytosol] + Phosphatidylglycerophosphate (dihexadecanoyl, n-C16:0) [periplasm] + Phosphate [cytosol]. Phosphatidylglycerophosphate transport via ABC system (n-C16:0, periplasm), encoded by SGB_021__k141_52361_22 or SGB_021__k141_57152_16. MetaNetX MNXR102553.
- ATP [cytosol] + H2O [cytosol] + Phosphatidylglycerophosphate (dihexadec-9-enoyl, n-C16:1) [cytosol] -> ADP [cytosol] + H+ [cytosol] + Phosphatidylglycerophosphate (dihexadec-9-enoyl, n-C16:1) [periplasm] + Phosphate [cytosol]. Phosphatidylglycerophosphate transport via ABC system (n-C16:1, periplasm), encoded by SGB_021__k141_52361_22 or SGB_021__k141_57152_16. MetaNetX MNXR102554.
- ATP [cytosol] + H2O [cytosol] + Phosphatidylglycerophosphate (dioctadecanoyl, n-C18:0) [cytosol] -> ADP [cytosol] + H+ [cytosol] + Phosphatidylglycerophosphate (dioctadecanoyl, n-C18:0) [periplasm] + Phosphate [cytosol]. Phosphatidylglycerophosphate transport via ABC system (n-C18:0, periplasm), encoded by SGB_021__k141_52361_22 or SGB_021__k141_57152_16. MetaNetX MNXR102555.
- ATP [cytosol] + H2O [cytosol] + Phosphatidylglycerophosphate (dioctadec-11-enoyl, n-C18:1) [cytosol] -> ADP [cytosol] + H+ [cytosol] + Phosphatidylglycerophosphate (dioctadec-11-enoyl, n-C18:1) [periplasm] + Phosphate [cytosol]. Phosphatidylglycerophosphate transport via ABC system (n-C18:1, periplasm), encoded by SGB_021__k141_52361_22 or SGB_021__k141_57152_16. MetaNetX MNXR102558.
- 3 Sodium [periplasm] + Phosphate [periplasm] -> 3 Sodium [cytosol] + Phosphate [cytosol]. Phosphate transport in via three Na+ symporter (periplasm), encoded by SGB_021__k141_37908_10. MetaNetX MNXR102874.
- H+ [periplasm] + 1-Propanol [periplasm] -> H+ [cytosol] + 1-Propanol [cytosol]. Propanol transport in via proton symport (periplasm), no gene assigned. MetaNetX MNXR103124.
- P-methyltoluene [periplasm] -> P-methyltoluene [cytosol]. P methyltoluene passive diffusion, no gene assigned. MetaNetX MNXR103388.
- ATP [cytosol] + H2O [cytosol] + D-Ribose [periplasm] -> ADP [cytosol] + H+ [cytosol] + Phosphate [cytosol] + D-Ribose [cytosol]. D-ribose transport via ABC system (periplasm) (EC 3.6.3.17), encoded by SGB_021__k141_45155_45 or (SGB_021__k141_33509_1 and SGB_021__k141_4822_9) or (SGB_021__k141_158_27 and SGB_021__k141_35314_5 and SGB_021__k141_7179_5) or (SGB_021__k141_38835_2 and SGB_021__k141_38835_3 and SGB_021__k141_38835_4) or (SGB_021__k141_35314_5 and SGB_021__k141_44259_3 and SGB_021__k141_45155_45 and SGB_021__k141_7179_5). Rhea 29903, 29904; MetaNetX MNXR104034.
- ATP [cytosol] + H2O [cytosol] + Salmochelin-S4 [cytosol] -> ADP [cytosol] + H+ [cytosol] + Phosphate [cytosol] + Salmochelin-S4 [periplasm]. Salmochelin S4 transport via ABC system periplasm, encoded by SGB_021__k141_50622_5. MetaNetX MNXR104260.
- ATP [cytosol] + H2O [cytosol] + Sulfite [periplasm] -> ADP [cytosol] + H+ [cytosol] + Phosphate [cytosol] + Sulfite [cytosol]. Sulfite transport via ABC system (periplasm), encoded by SGB_021__k141_10411_6 or SGB_021__k141_52993_5. MetaNetX MNXR104458.
- H+ [periplasm] + Thymidine [periplasm] -> H+ [cytosol] + Thymidine [cytosol]. Thymidine transport in via proton symport (periplasm), encoded by SGB_021__k141_22422_21. Rhea 29955, 29956; MetaNetX MNXR104818.
- 2 4 6 Trinitrotoluene [periplasm] -> 2 4 6 Trinitrotoluene [cytosol]. Trinitrotoluene transport via diffusion  periplasm to cytosol  irreversible, no gene assigned.
- Toluene [periplasm] -> Toluene [cytosol]. Toluene transport via diffusion, no gene assigned. MetaNetX MNXR104917.
- H+ [periplasm] + Tetracycline [periplasm] -> H+ [cytosol] + Tetracycline [cytosol]. Tetracycline transport, no gene assigned.
- H+ [periplasm] + Uridine [periplasm] -> H+ [cytosol] + Uridine [cytosol]. Uridine transport in via proton symport (periplasm), encoded by SGB_021__k141_22422_21. Rhea 29951, 29952; MetaNetX MNXR105166.
- H+ [periplasm] + L-Valine [periplasm] -> H+ [cytosol] + L-Valine [cytosol]. L-valine reversible transport via proton symport (periplasm), no gene assigned. MetaNetX MNXR105188.
- H+ [periplasm] + Xanthosine [periplasm] -> H+ [cytosol] + Xanthosine [cytosol]. Xanthosine transport via proton symport (periplasm), encoded by SGB_021__k141_22422_21. Rhea 28939, 28940; MetaNetX MNXR105246.
- H+ [periplasm] + D-Xylose [periplasm] -> H+ [cytosol] + D-Xylose [cytosol]. D-xylose transport in via proton symport (periplasm), encoded by SGB_021__k141_15816_3. Rhea 28959, 28960; MetaNetX MNXR105271.
- Arsenate [periplasm] + H+ [periplasm] -> Arsenate [cytosol] + H+ [cytosol]. Arsenate reversible transport via symport (periplasm), no gene assigned. MetaNetX MNXR96074.
- Arsenate [cytosol] + Sodium [periplasm] -> Arsenate [periplasm] + Sodium [cytosol]. Arsenate transporter via sodium antiport (periplasm), encoded by SGB_021__k141_57046_5. MetaNetX MNXR96075.
- Cadmium [cytosol] + H+ [periplasm] + Potassium [periplasm] -> Cadmium [periplasm] + H+ [cytosol] + Potassium [cytosol]. Cadmium (Cd+2) transport out via proton antiport (periplasm), encoded by SGB_021__k141_4002_5 or (SGB_021__k141_10811_13 and SGB_021__k141_43363_1) or (SGB_021__k141_57063_5 and SGB_021__k141_57063_6) or (SGB_021__k141_10811_13 and SGB_021__k141_4002_5 and SGB_021__k141_43363_1) or (SGB_021__k141_4002_5 and SGB_021__k141_57063_5 and SGB_021__k141_57063_6). MetaNetX MNXR96498.
- Potassium [cytosol] + Ammonium [periplasm] -> Potassium [periplasm] + Ammonium [cytosol]. Ammonium transport out via K+ antiport (periplasm), encoded by SGB_021__k141_45756_3. MetaNetX MNXR101952.
- Co2+ [cytosol] + H+ [periplasm] + Potassium [periplasm] -> Co2+ [periplasm] + H+ [cytosol] + Potassium [cytosol]. Cobalt transport out via proton antiporter (periplasm), encoded by SGB_021__k141_4002_5 or (SGB_021__k141_10811_13 and SGB_021__k141_43363_1) or (SGB_021__k141_57063_5 and SGB_021__k141_57063_6) or (SGB_021__k141_10811_13 and SGB_021__k141_4002_5 and SGB_021__k141_43363_1) or (SGB_021__k141_4002_5 and SGB_021__k141_57063_5 and SGB_021__k141_57063_6). MetaNetX MNXR96822.
- Fe2+ [cytosol] + H+ [periplasm] + Potassium [periplasm] -> Fe2+ [periplasm] + H+ [cytosol] + Potassium [cytosol]. Iron(II) transport out via antiport (periplasm), encoded by (SGB_021__k141_10811_13 and SGB_021__k141_43363_1) or (SGB_021__k141_57063_5 and SGB_021__k141_57063_6) or (SGB_021__k141_10811_13 and SGB_021__k141_4002_5 and SGB_021__k141_43363_1) or (SGB_021__k141_4002_5 and SGB_021__k141_57063_5 and SGB_021__k141_57063_6). MetaNetX MNXR99507.
- Fe2+ [periplasm] + GTP [cytosol] + H2O [cytosol] -> Fe2+ [cytosol] + GDP [cytosol] + H+ [cytosol] + Phosphate [cytosol]. Iron (II) transport via ABC system (GTP) (periplasm), encoded by SGB_021__k141_47403_6. MetaNetX MNXR99502.
- H+ [periplasm] + Potassium [periplasm] + Nickel [cytosol] -> H+ [cytosol] + Potassium [cytosol] + Nickel [periplasm]. Nickel transport out via antiport (periplasm), encoded by SGB_021__k141_4002_5 or (SGB_021__k141_10811_13 and SGB_021__k141_43363_1) or (SGB_021__k141_57063_5 and SGB_021__k141_57063_6) or (SGB_021__k141_10811_13 and SGB_021__k141_4002_5 and SGB_021__k141_43363_1) or (SGB_021__k141_4002_5 and SGB_021__k141_57063_5 and SGB_021__k141_57063_6). MetaNetX MNXR101957.
- H+ [periplasm] + Potassium [periplasm] + Zinc [cytosol] -> H+ [cytosol] + Potassium [cytosol] + Zinc [periplasm]. Zinc transport out via antiport (periplasm), encoded by SGB_021__k141_4002_5 or (SGB_021__k141_10811_13 and SGB_021__k141_43363_1) or (SGB_021__k141_57063_5 and SGB_021__k141_57063_6) or (SGB_021__k141_10811_13 and SGB_021__k141_4002_5 and SGB_021__k141_43363_1) or (SGB_021__k141_4002_5 and SGB_021__k141_57063_5 and SGB_021__k141_57063_6). MetaNetX MNXR105279.
- H+ [periplasm] + Inosine [periplasm] -> H+ [cytosol] + Inosine [cytosol]. Inosine transport in via proton symport (periplasm), encoded by SGB_021__k141_22422_21. Rhea 29963, 29964; MetaNetX MNXR100850.
- H+ [periplasm] + Inosine [cytosol] -> H+ [cytosol] + Inosine [periplasm]. Inosine transport out via proton antiport (perisplasm), no gene assigned.
- ATP [cytosol] + H2O [cytosol] + Spermidine [periplasm] -> ADP [cytosol] + H+ [cytosol] + Phosphate [cytosol] + Spermidine [cytosol]. Spermidine transport via ABC system (periplasm) (EC 3.6.3.31), encoded by SGB_021__k141_10411_6. Rhea 29999, 30000; MetaNetX MNXR104494.
- H+ [periplasm] + Spermidine [cytosol] -> H+ [cytosol] + Spermidine [periplasm]. Spermidine transport out via proton antiport (periplasm), encoded by SGB_021__k141_31001_2. Rhea 28735, 28736; MetaNetX MNXR104497.

Subsystem: Transport, Inner Membrane